# Tyrosine Biosynthesis (PW327350)

Organism: Neisseria meningitidis 053442
Category: Metabolic
Propagated by homology from PW000806

## Description
Tyrosine is one of the amino acid used in protein synthesis. The tyrosine biosynthesis pathways is connected with the chorismate biosynthesis pathway. Chorismate biosynthesis produce the chorismate, which can further be converted to prephenate by T-protein. Combined with cofactor, NAD, prephenate has been further converted to 4-Hydroxyphenylpyruvic acid by T-protein with generated NADH and carbon dioxide. Tyrosine aminotransferase catalyzes 4-Hydroxyphenylpyruvic acid to tyrosine, and also converts glutamic acid to oxoglutaric acid. Tyrosine will be further catalyzed into various molecules such as 2-iminoacetate, p-Cresol, 5'Deoxyadenosine and L-Methionine; or it will be exported from cell via the lysine exporter.